Fatty acid degradation in an organism or community that the file does not name
Subsystem of Automatically generated from KEGG database (eljungqvist/eciGEL), a genome-scale metabolic model of an organism or community that the file does not name. It holds 31 reactions and 14 genes.

reaction | equation | compartment | EC | gene rule | PMID
R01280: Palmitate:CoA ligase (AMP-forming) | ATP + CoA + Hexadecanoic acid -> Diphosphate + AMP + Palmitoyl-CoA | cytosol | 6.2.1.3 | IB49_05325 or IB49_15425 | -
R03026: (S)-3-hydroxybutanoyl-CoA hydro-lyase | (S)-3-Hydroxybutanoyl-CoA <-> H2O + Crotonoyl-CoA | cytosol | 4.2.1.17 | IB49_09530 or IB49_18375 or IB49_05315 | -
R01175: butanoyl-CoA:electron-transfer flavoprotein 2,3-oxidoreductase | Crotonoyl-CoA + FADH2 -> FAD + H+ + Butanoyl-CoA | cytosol | 1.3.3.6, 1.3.8.1, 1.3.8.7, 1.3.99.- | IB49_09520 or IB49_15415 or IB49_05755 | -
R02487: glutaryl-CoA:electron-transfer flavoprotein 2,3-oxidoreductase (decarboxylating) | CO2 + Crotonoyl-CoA + FADH2 -> FAD + 2 H+ + Glutaryl-CoA | cytosol | 1.3.8.6 | IB49_12835 | -
R03276: (S)-3-Hydroxybutanoyl-CoA 3-epimerase | (S)-3-Hydroxybutanoyl-CoA <-> (R)-3-Hydroxybutanoyl-CoA | cytosol | 5.1.2.3 | IB49_09530 | -
R04170: (S)-3-Hydroxydodecanoyl-CoA hydro-lyase | (S)-3-Hydroxydodecanoyl-CoA <-> H2O + 2-trans-Dodecenoyl-CoA | cytosol | 4.2.1.17, 4.2.1.74 | IB49_09530 or IB49_05315 | -
R03857: lauroyl-CoA:electron-transfer flavoprotein 2,3-oxidoreductase | FADH2 + 2-trans-Dodecenoyl-CoA -> FAD + H+ + Lauroyl-CoA | cytosol | 1.3.3.6, 1.3.8.7, 1.3.8.8, 1.3.99.- | IB49_16825 or IB49_15415 or IB49_05755 | -
R04737: (S)-3-Hydroxyhexadecanoyl-CoA:NAD+ oxidoreductase | NAD+ + (S)-3-Hydroxyhexadecanoyl-CoA <-> NADH + H+ + 3-Oxopalmitoyl-CoA | cytosol | 1.1.1.35, 1.1.1.211 | IB49_09530 | -
R03991: myristoyl-CoA:acetylCoA C-myristoyltransferase | CoA + 3-Oxopalmitoyl-CoA -> Acetyl-CoA + Tetradecanoyl-CoA | cytosol | 2.3.1.16, 2.3.1.155 | IB49_01860 or IB49_07135 or IB49_05740 | -
R00238: acetyl-CoA:acetyl-CoA C-acetyltransferase | 2 Acetyl-CoA <-> CoA + Acetoacetyl-CoA | cytosol | 2.3.1.9, 2.3.1.16 | IB49_09535 or IB49_01860 or IB49_07135 or IB49_05740 | -
R04738: (S)-3-Hydroxyhexadecanoyl-CoA hydro-lyase | (S)-3-Hydroxyhexadecanoyl-CoA <-> H2O + trans-Hexadec-2-enoyl-CoA | cytosol | 4.2.1.17, 4.2.1.74 | IB49_09530 or IB49_05315 | -
R01279: palmitoyl-CoA:electron-transfer flavoprotein 2,3-oxidoreductase | FADH2 + trans-Hexadec-2-enoyl-CoA -> FAD + H+ + Palmitoyl-CoA | cytosol | 1.3.3.6, 1.3.8.7, 1.3.8.8, 1.3.8.9 | IB49_16825 or IB49_15415 or IB49_05755 | -
R04739: (S)-3-Hydroxytetradecanoyl-CoA:NAD+ oxidoreductase | NAD+ + (S)-3-Hydroxytetradecanoyl-CoA <-> NADH + H+ + 3-Oxotetradecanoyl-CoA | cytosol | 1.1.1.35, 1.1.1.211 | IB49_09530 | -
R03858: Lauroyl-CoA:acetyl-CoA C-acyltransferase | CoA + 3-Oxotetradecanoyl-CoA -> Acetyl-CoA + Lauroyl-CoA | cytosol | 2.3.1.16 | IB49_01860 or IB49_07135 or IB49_05740 | -
R04740: (S)-3-Hydroxytetradecanoyl-CoA hydro-lyase | (S)-3-Hydroxytetradecanoyl-CoA <-> H2O + trans-Tetradec-2-enoyl-CoA | cytosol | 4.2.1.17, 4.2.1.74 | IB49_09530 or IB49_05315 | -
R03990: tetradecanoyl-CoA:electron-transfer flavoprotein 2,3-oxidoreductase | FADH2 + trans-Tetradec-2-enoyl-CoA -> FAD + H+ + Tetradecanoyl-CoA | cytosol | 1.3.3.6, 1.3.8.7, 1.3.8.8, 1.3.8.9 | IB49_16825 or IB49_15415 or IB49_05755 | -
R04741: (S)-3-hydroxydodecanoyl-CoA:NAD+ oxidoreductase | NAD+ + (S)-3-Hydroxydodecanoyl-CoA <-> NADH + H+ + 3-Oxododecanoyl-CoA | cytosol | 1.1.1.35, 1.1.1.211 | IB49_09530 | -
R04742: Decanoyl-CoA:acetyl-CoA C-acyltransferase | CoA + 3-Oxododecanoyl-CoA -> Acetyl-CoA + Decanoyl-CoA | cytosol | 2.3.1.16 | IB49_01860 or IB49_07135 or IB49_05740 | -
R04743: (S)-hydroxydecanoyl-CoA:NAD+ oxidoreductase | NAD+ + (S)-Hydroxydecanoyl-CoA <-> NADH + H+ + 3-Oxodecanoyl-CoA | cytosol | 1.1.1.35, 1.1.1.211 | IB49_09530 | -
R03778: Octanoyl-CoA:acetyl-CoA C-acyltransferase | CoA + 3-Oxodecanoyl-CoA -> Acetyl-CoA + Octanoyl-CoA | cytosol | 2.3.1.16 | IB49_01860 or IB49_07135 or IB49_05740 | -
R04744: (S)-Hydroxydecanoyl-CoA hydro-lyase | (S)-Hydroxydecanoyl-CoA <-> H2O + trans-Dec-2-enoyl-CoA | cytosol | 4.2.1.17, 4.2.1.74 | IB49_09530 or IB49_05315 | -
R04754: decanoyl-CoA:electron-transfer flavoprotein 2,3-oxidoreductase | FADH2 + trans-Dec-2-enoyl-CoA -> FAD + H+ + Decanoyl-CoA | cytosol | 1.3.3.6, 1.3.8.7, 1.3.8.8, 1.3.99.- | IB49_16825 or IB49_15415 or IB49_05755 | -
R04745: (S)-hydroxyoctanoyl-CoA:NAD+ oxidoreductase | NAD+ + (S)-3-Hydroxyoctanoyl-CoA <-> NADH + H+ + 3-Oxooctanoyl-CoA | cytosol | 1.1.1.35, 1.1.1.211 | IB49_09530 | -
R04747: Hexanoyl-CoA:acetyl-CoA C-acyltransferase | CoA + 3-Oxooctanoyl-CoA -> Acetyl-CoA + Hexanoyl-CoA | cytosol | 2.3.1.16 | IB49_01860 or IB49_07135 or IB49_05740 | -
R04746: (S)-Hydroxyoctanoyl-CoA hydro-lyase | (S)-3-Hydroxyoctanoyl-CoA <-> H2O + trans-Oct-2-enoyl-CoA | cytosol | 4.2.1.17, 4.2.1.74 | IB49_09530 or IB49_05315 | -
R03777: octanoyl-CoA:electron-transfer flavoprotein 2-oxidoreductase | FADH2 + trans-Oct-2-enoyl-CoA -> FAD + H+ + Octanoyl-CoA | cytosol | 1.3.3.6, 1.3.8.7, 1.3.8.8, 1.3.99.- | IB49_16825 or IB49_15415 or IB49_05755 | -
R04748: (S)-hydroxyhexanoyl-CoA:NAD+ oxidoreductase | NAD+ + (S)-Hydroxyhexanoyl-CoA <-> NADH + H+ + 3-Oxohexanoyl-CoA | cytosol | 1.1.1.35, 1.1.1.211 | IB49_09530 | -
R01177: butanoyl-CoA:acetyl-CoA C-butanoyltransferase | CoA + 3-Oxohexanoyl-CoA -> Acetyl-CoA + Butanoyl-CoA | cytosol | 2.3.1.9, 2.3.1.16 | IB49_09535 or IB49_01860 or IB49_07135 or IB49_05740 | -
R04749: (S)-Hydroxyhexanoyl-CoA hydro-lyase | (S)-Hydroxyhexanoyl-CoA <-> H2O + trans-Hex-2-enoyl-CoA | cytosol | 4.2.1.17, 4.2.1.74 | IB49_09530 or IB49_05315 | -
R04751: hexanoyl-CoA:electron-transfer flavoprotein 2,3-oxidoreductase | FADH2 + trans-Hex-2-enoyl-CoA -> FAD + H+ + Hexanoyl-CoA | cytosol | 1.3.3.6, 1.3.8.1, 1.3.8.7, 1.3.8.8 | IB49_09520 or IB49_16825 or IB49_15415 or IB49_05755 | -
R04756: cis,cis-3,6-Dodecadienoyl-CoA delta3-cis-delta2-trans-isomerase | cis,cis-3,6-Dodecadienoyl-CoA <-> trans,cis-Lauro-2,6-dienoyl-CoA | cytosol | 5.3.3.8 | IB49_09530 | -

Genes: IB49_09535, IB49_01860, IB49_07135, IB49_05740, IB49_09520, IB49_15415, IB49_05755, IB49_16825, IB49_05325, IB49_15425, IB49_12835, IB49_09530, IB49_18375, IB49_05315